Novobiocin biosynthesis in Veillonella parvula (strain ATCC 10790 / DSM 2008 / JCM 12972 / Te3)
Subsystem of Path2Models BMID000000141083, a genome-scale metabolic model of Veillonella parvula (strain ATCC 10790 / DSM 2008 / JCM 12972 / Te3). It holds 1 reaction and 3 genes.
The model assigns no subsystems; reactions are grouped by the KEGG pathway of their KEGG reaction, so a group may be only a fragment of its pathway. Arrows are two-way because the pipeline did not curate directions.

- 2-oxoglutarate + L-tyrosine zwitterion <=> 3-(4-hydroxyphenyl)pyruvate + L-glutamate in the intracellular. L-tyrosine:2-oxoglutarate aminotransferase (EC 2.6.1.1, 2.6.1.5, 2.6.1.57, 2.6.1.9), encoded by Vpar_0075 or Vpar_0132 or Vpar_1105.

Genes: Vpar_0075, Vpar_0132, Vpar_1105